A KEGG organism pathway
Organism: Staphylococcus aureus subsp. aureus USA300_TCH1516 (CA-MRSA) (Prokaryotes > Bacteria > Bacilli > Staphylococcus)
Derived from the reference map by orthology, which does not show that the pathway is active here.

[Reaction sequence 1]
1. L-Valine <=> 3-Methyl-2-oxobutanoic acid. L-Valine + 2-Oxoglutarate <=> 3-Methyl-2-oxobutanoic acid + L-Glutamate (R01214, EC 2.6.1.42). Catalysed by branched-chain amino acid aminotransferase: ilvE (USA300HOU_0547).
2. 3-Methyl-2-oxobutanoic acid => 2-Dehydropantoate. 5,10-Methylenetetrahydrofolate + 3-Methyl-2-oxobutanoic acid + H2O <=> Tetrahydrofolate + 2-Dehydropantoate (R01226, EC 2.1.2.11). Catalysed by 3-methyl-2-oxobutanoate hydroxymethyltransferase: panB (USA300HOU_2593).
3. 2-Dehydropantoate <=> (R)-Pantoate. (R)-Pantoate + NADP+ <=> 2-Dehydropantoate + NADPH + H+ (R02472, EC 1.1.1.169). Catalysed by 2-dehydropantoate 2-reductase: panE1 (USA300HOU_2432), panE2 (USA300HOU_2594).
4. New starting compound: L-Aspartate => beta-Alanine. L-Aspartate <=> beta-Alanine + CO2 (R00489, EC 4.1.1.11). Catalysed by aspartate 1-decarboxylase: panD (USA300HOU_2591).
5. (R)-Pantoate + beta-Alanine => Pantothenate. ATP + (R)-Pantoate + beta-Alanine <=> AMP + Diphosphate + Pantothenate (R02473, EC 6.3.2.1). Catalysed by pantoate--beta-alanine ligase: panC (USA300HOU_2592).

[Reaction sequence 2]
1. Pantothenate => D-4'-Phosphopantothenate. ATP + Pantothenate <=> ADP + D-4'-Phosphopantothenate (R03018, EC 2.7.1.33). Catalysed by type II pantothenate kinase: coaA (USA300HOU_2119).
2. D-4'-Phosphopantothenate => (R)-4'-Phosphopantothenoyl-L-cysteine. CTP + D-4'-Phosphopantothenate + L-Cysteine <=> CMP + Diphosphate + (R)-4'-Phosphopantothenoyl-L-cysteine (R04231, EC 6.3.2.5). Catalysed by phosphopantothenoylcysteine decarboxylase / phosphopantothenate---cysteine ligase: USA300HOU_1149.
3. (R)-4'-Phosphopantothenoyl-L-cysteine => Pantetheine 4'-phosphate. (R)-4'-Phosphopantothenoyl-L-cysteine <=> Pantetheine 4'-phosphate + CO2 (R03269, EC 4.1.1.36). Catalysed by phosphopantothenoylcysteine decarboxylase / phosphopantothenate---cysteine ligase: USA300HOU_1149.
4. Pantetheine 4'-phosphate <=> Dephospho-CoA. ATP + Pantetheine 4'-phosphate <=> Diphosphate + Dephospho-CoA (R03035, EC 2.7.7.3). Catalysed by pantetheine-phosphate adenylyltransferase: coaD (USA300HOU_1062).
5. Dephospho-CoA => CoA. ATP + Dephospho-CoA <=> ADP + CoA (R00130, EC 2.7.1.24). Catalysed by dephospho-CoA kinase: coaE (USA300HOU_1675).

[Further reactions]
  3-Aminopropanal => beta-Alanine. 3-Aminopropanal + NAD+ + H2O <=> beta-Alanine + NADH + H+ (R00904, EC 1.2.1.3). Catalysed by aldehyde dehydrogenase (NAD+): aldH2 (USA300HOU_0181), aldA (USA300HOU_2110).
  CoA + Apo-[acyl-carrier protein] => Acyl-carrier protein + Adenosine 3',5'-bisphosphate. CoA + Apo-[acyl-carrier protein] <=> Adenosine 3',5'-bisphosphate + Acyl-carrier protein (R01625, EC 2.7.8.7). Catalysed by holo-[acyl-carrier protein] synthase: acpS (USA300HOU_2066).
  Pyruvate => (S)-2-Acetolactate. (S)-2-Acetolactate + CO2 <=> 2 Pyruvate (R00226, EC 2.2.1.6). Catalysed by acetolactate synthase I/II/III large subunit: ilvB1 (USA300HOU_2049), alsS (USA300HOU_2202); acetolactate synthase I/III small subunit: ilvH (USA300HOU_2050).
  (S)-2-Acetolactate => (R)-2,3-Dihydroxy-3-methylbutanoate. (R)-2,3-Dihydroxy-3-methylbutanoate + NADP+ <=> (S)-2-Acetolactate + NADPH + H+ (R04439, EC 1.1.1.86). Catalysed by ketol-acid reductoisomerase: ilvC (USA300HOU_2051).
  (R)-2,3-Dihydroxy-3-methylbutanoate => 3-Methyl-2-oxobutanoic acid. (R)-2,3-Dihydroxy-3-methylbutanoate <=> 3-Methyl-2-oxobutanoic acid + H2O (R04441, EC 4.2.1.9). Catalysed by dihydroxy-acid dehydratase: ilvD (USA300HOU_2048).
  Pantetheine => Pantetheine 4'-phosphate. ATP + Pantetheine <=> ADP + Pantetheine 4'-phosphate (R02971, EC 2.7.1.33). Catalysed by type II pantothenate kinase: coaA.
  N-((R)-Pantothenoyl)-L-cysteine => (R)-4'-Phosphopantothenoyl-L-cysteine. ATP + N-((R)-Pantothenoyl)-L-cysteine <=> ADP + (R)-4'-Phosphopantothenoyl-L-cysteine (R04391, EC 2.7.1.33). Catalysed by type II pantothenate kinase: coaA.

Name of this pathway: Pantothenate and CoA biosynthesis - Staphylococcus aureus subsp. aureus USA300_TCH1516 (CA-MRSA)
KEGG pathway sax00770
Class: Metabolism > Metabolism of cofactors and vitamins

[Modules complete in this genome]
  Valine/isoleucine biosynthesis, pyruvate => valine / 2-oxobutanoate => isoleucine (M00019)
  Pantothenate biosynthesis, valine/L-aspartate => pantothenate (M00119)
  Coenzyme A biosynthesis, pantothenate => CoA (M00120)
